SRR22360819_bin.26 (ParkinsonLab/Chicken_microbiome): alpha-tomatine degradation
Organism: an organism or community that the file does not name
15 reactions and 1 gene.

- H2O + CELB -> 2 beta-D-Glucose in the cytosol. cellobiose glucohydrolase (EC 3.2.1.21), encoded by k141_30903_21430_23529.
- H2O + CELB -> 2 D-Glucose in the cytosol. cellobiose glucohydrolase (EC 3.2.1.21), encoded by k141_30903_21430_23529.
- H2O + alpha-Methyl-D-glucoside <-> D-Glucose + Methanol in the cytosol. beta-glucosidase (methyl-alpha-D-glucoside) (EC 3.2.1.21), encoded by k141_30903_21430_23529.
- H2O + beta-Methylglucoside <-> D-Glucose + Methanol in the cytosol. beta-glucosidase (EC 3.2.1.21), encoded by k141_30903_21430_23529.
- H2O + beta-D-Glucosyl-2-coumarinate -> D-Glucose + 2-Coumarinate in the cytosol. beta-D-Glucosyl-2-coumarinate glucohydrolase (EC 3.2.1.21), encoded by k141_30903_21430_23529.
- H2O + D-Glucoside -> D-Glucose + ROH in the cytosol. D-Glucoside glucohydrolase (EC 3.2.1.21), encoded by k141_30903_21430_23529.
- H2O + Cyanoglycoside -> D-Glucose + Cyanohydrin in the cytosol. Cyanoglycoside glucohydrolase (EC 3.2.1.21), encoded by k141_30903_21430_23529. KEGG R04949; MetaNetX MNXR109242.
- H2O + beta-Cellobiose -> 2 beta-D-Glucose in the cytosol. cellobiose glucohydrolase (EC 3.2.1.21), encoded by k141_30903_21430_23529.
- H2O + alpha-Cellobiose -> 2 ALPHA-D-GLUCOSE in the cytosol. cellobiose glucohydrolase (EC 3.2.1.21), encoded by k141_30903_21430_23529.
- H2O + Cyanoglycoside -> beta-D-Glucose + Cyanohydrin in the cytosol. Cyanoglycoside glucohydrolase (EC 3.2.1.21), encoded by k141_30903_21430_23529.
- H2O + Cyanoglycoside -> Cyanohydrin + ALPHA-D-GLUCOSE in the cytosol. Cyanoglycoside glucohydrolase (EC 3.2.1.21), encoded by k141_30903_21430_23529.
- H2O + beta-D-Glucosyl-2-coumarinate -> beta-D-Glucose + 2-Coumarinate in the cytosol. beta-D-Glucosyl-2-coumarinate glucohydrolase (EC 3.2.1.21), encoded by k141_30903_21430_23529.
- H2O + beta-D-Glucosyl-2-coumarinate -> 2-Coumarinate + ALPHA-D-GLUCOSE in the cytosol. beta-D-Glucosyl-2-coumarinate glucohydrolase (EC 3.2.1.21), encoded by k141_30903_21430_23529.
- H2O + Cellulose -> beta-D-Glucose in the cytosol. 1,4-beta-D-Glucan glucohydrolase (EC 3.2.1.21), encoded by k141_30903_21430_23529.
- 499 H2O + Cellulose-e0 -> 500 D-Glucose in the extracellular space. Extracellular cellulose degradation (EC 3.2.1.21), encoded by k141_30903_21430_23529.